One subsystem of B_longum_NCC2705 (cumbof/muODE), a genome-scale metabolic model of an organism or community that the file does not name: 3 reactions.

1. Acetate:CoA ligase (AMP-forming), EC 6.2.1.1
   ATP + CoA + Acetate => H+ + AMP + PPi + Acetyl-CoA  (cytosol)

2. ATP:acetate adenylyltransferase, EC 6.2.1.1
   ATP + Acetate => PPi + Acetyl adenylate  (cytosol)

3. acetyl adenylate:CoA acetyltransferase, EC 6.2.1.1
   CoA + Acetyl adenylate => H+ + AMP + Acetyl-CoA  (cytosol)

Subsystem: PWY-8328